Purine metabolism in Staphylococcus aureus subsp. aureus ST398
Subsystem of 523796.83 (emmamglass/PATHGENN), a genome-scale metabolic model of Staphylococcus aureus subsp. aureus ST398. It holds 80 reactions and 75 genes.
The model file names no subsystems; reactions are grouped by the subsystem or pathway that their identifiers have in BiGG, VMH, KEGG or MetaCyc, so a group may be only a fragment of its pathway.
Gene identifiers with a prefix, such as bof:FQV39_14725, appear to be sequence matches in KEGG and can belong to other species.

- ATP -> cAMP + PPi + H+ in the cytosol. Adenylate Cyclase, Nucleus (EC 4.6.1.1), encoded by bof:FQV39_14725 or apm:HIMB5_00008340 or aba:Acid345_2395 or fre:Franean1_6440 or ter:Tery_3412 or lfs:HFV01_24045 or lbo:LBWT_16550.
- H2O + cAMP -> AMP + H+ in the cytosol. Adenosine 3',5'-Phosphate 5'-Nucleotidohydrolase, Nucleus (EC 3.1.4.17, 3.1.4.53), encoded by pman:OU5_2961 or ccoh:SAMEA4530647_0482.
- GTP -> cGMP + PPi + H+ in the cytosol. Guanylate Cyclase, Nucleus (EC 4.6.1.1, 4.6.1.2), encoded by bof:FQV39_14725 or apm:HIMB5_00008340 or aba:Acid345_2395 or fre:Franean1_6440 or ter:Tery_3412 or lfs:HFV01_24045 or lbo:LBWT_16550.
- GDP + trdrd <-> dGDP + H2O + trdox in the cytosol. 2'-Deoxyguanosine 5'-diphosphate:oxidized-thioredoxin (EC 1.17.4.1), encoded by sau:SA0687 or sam:MW0693 or pzi:CWO85_01355.
- ATP + dGDP <-> dGTP + ADP in the cytosol. Dgdp Phosphotransferase (EC 2.7.4.6), encoded by sau:SA1301.
- H2O + dGTP -> dGMP + PPi + 2 H+ in the cytosol. 2'-Deoxyguanosine 5'-triphosphate diphosphohydrolase (EC 3.6.1.-, 3.6.1.19), encoded by sud:ST398NM01_1147 or sala:ESZ53_13140.
- H2O + dGMP -> Phosphate + Deoxyguanosine in the cytosol. 2'-Deoxyguanosine 5'-monophosphate phosphohydrolase (EC 3.1.3.5), encoded by sdp:NCTC12225_02140 or chry:CEY12_02505 or msq:BKP64_14525 or smus:C7J88_06165.
- ATP + Deoxyguanosine <-> ADP + H+ + dGMP in the cytosol. ATP:deoxyguanosine 5'-phosphotransferase (EC 2.7.1.113), encoded by sug:SAPIG0632.
- ATP + H+ + dGMP <-> ADP + dGDP in the cytosol. Dgmp Phosphotransferase (EC 2.7.4.12, 2.7.4.8), encoded by sar:SAR1185.
- Phosphoenolpyruvate + H+ + dGDP <-> Pyruvate + dGTP in the cytosol. dATP:pyruvate O2-phosphotransferase (EC 2.7.1.40), encoded by sud:ST398NM01_1751.
- GDP + Phosphoenolpyruvate + H+ <-> Pyruvate + GTP in the cytosol. GTP:pyruvate 2-O-phosphotransferase (EC 2.7.1.40), encoded by sud:ST398NM01_1751.
- Phosphoenolpyruvate + H+ + dADP <-> Pyruvate + dATP in the cytosol. dATP:pyruvate 2-O-phosphotransferase (EC 2.7.1.40), encoded by sud:ST398NM01_1751.
- ATP + dADP <-> dATP + ADP in the cytosol. Dadp Phosphotransferase (EC 2.7.4.6), encoded by sau:SA1301.
- ADP + trdrd <-> dADP + H2O + trdox in the cytosol. 2'-Deoxyadenosine 5'-diphosphate:oxidized-thioredoxin (EC 1.17.4.1), encoded by sau:SA0687 or sam:MW0693 or pzi:CWO85_01355.
- dAMP + ATP + H+ <-> ADP + dADP in the cytosol. Atp:Damp Phosphotransferase (EC 2.7.4.11, 2.7.4.3), encoded by sau:SA2027.
- ATP + GTP <-> AMP + 2 H+ + Guanosine 5'-triphosphate,3'-diphosphate in the cytosol. Gtp Diphosphokinase (EC 2.7.6.5), encoded by sau:SA2297 or sar:SAR1714 or sau:SA0864.
- Guanosine 5'-triphosphate,3'-diphosphate + H2O -> Guanosine 3',5'-bis(diphosphate) + Phosphate + H+ in the cytosol. Guanosine-5'-Triphosphate,3'-Diphosphate Pyrophosphatase (EC 3.6.1.11, 3.6.1.40), encoded by tav:G4V39_10830.
- H2O + Guanosine 3',5'-bis(diphosphate) -> PPi + GDP in the cytosol. Guanosine-3',5'-bis(diphosphate) 3'-pyrophosphohydrolase (EC 3.1.7.2), encoded by sar:SAR1714.
- H2O + ATP -> ADP + Phosphate + H+ in the cytosol. 3.6.4.9-RXN (EC 3.6.1.15, 3.6.1.3, 3.6.1.5), encoded by abra:BN85309200 or gsa:FOC50_02905 or aaxa:NCTC10138_00241 or sud:ST398NM01_2608 or mmh:Mmah_1006.
- 5'-Phosphoribosyl-4-carboxy-5-aminoimidazole -> 5-phosphoribosyl-5-carboxyaminoimidazole + H+ in the cytosol. 5-carboxyamino-1-(5-phospho-D-ribosyl)imidazole carboxymutase (EC 5.4.99.18), encoded by sug:SAPIG1062.
- 5-Amino-4-imidazolecarboxyamide + PRPP -> AICAR + PPi + H+ in the cytosol. 1-(5'-Phosphoribosyl)-5-Amino-4-Imidazolecarboxamide:Pyrophosphate Phosphoribosyltransferase (EC 2.4.2.7), encoded by syf:Synpcc7942_2454 or sau:SA1461.
- 10-Formyltetrahydrofolate + AICAR <-> FAICAR + Tetrahydrofolate in the cytosol. 10-Formyltetrahydrofolate:5'-phosphoribosyl-5-amino-4- (EC 2.1.2.3), encoded by sud:ST398NM01_1071.
- 10-Formyltetrahydrofolate + GAR <-> H+ + Tetrahydrofolate + N-Formyl-GAR in the cytosol. Phosphoribosylglycinamide Formyltransferase (EC 2.1.2.2), encoded by sud:ST398NM01_1070.
- N-Formyl-GAR + H2O + ATP + L-Glutamine -> 5'-Phosphoribosylformylglycinamidine + ADP + Phosphate + L-Glutamate + H+ in the cytosol. Phosphoribosylformylglycinamidine Synthase (EC 6.3.5.3), encoded by taci:TDSAC_1210 or tnr:Thena_1233.
- ATP + 5'-Phosphoribosylformylglycinamidine <-> ADP + Phosphate + H+ + AIR in the cytosol. Phosphoribosylformylglycinamidine Cyclo-Ligase (EC 6.3.3.1), encoded by sud:ST398NM01_1069.
- AIR + ATP + H2CO3 -> 5-phosphoribosyl-5-carboxyaminoimidazole + ADP + Phosphate + 2 H+ in the cytosol. 5-Amino-1-(5-Phospho-D-Ribosyl)Imidazole:Carbon-Dioxide Ligase (Adp-Forming) (EC 6.3.4.18), encoded by sud:ST398NM01_1063.
- FAICAR -> H2O + IMP in the cytosol. IMP 1,2-hydrolase (decyclizing) (EC 2.1.2.3, 3.5.4.10), encoded by sud:ST398NM01_1071.
- IMP + H2O + NAD <-> XMP + NADH + H+ in the cytosol. IMP dehydrogenase (EC 1.1.1.205), encoded by sau:SA0375 or bzg:C4H11_10405.
- ATP + NH3 + XMP -> PPi + AMP + 3 H+ + GMP in the cytosol. Gmp Synthetase (EC 6.3.4.1, 6.3.5.2), encoded by cpau:EHF44_13365 or lsz:JCM16776_0247 or sam:MW0367.
- NADPH + 2 H+ + GMP -> NADP + NH3 + IMP in the cytosol. Inosine-5'-Phosphate:Nadp+ Oxidoreductase (Aminating) (EC 1.6.6.8, 1.7.1.7), encoded by sac:SACOL1371.
- H2O + IMP <-> Phosphate + Inosine in the cytosol. 5'-AMP nucleotidase (EC 3.1.3.5, 3.1.3.99), encoded by sdp:NCTC12225_02140 or chry:CEY12_02505 or smus:C7J88_06165.
- Inosine + H2O <-> HYXN + beta-D-Ribofuranose in the cytosol. Inosinase (EC 3.2.2.1, 3.2.2.2), encoded by sje:AAV35_000745 or sud:ST398NM01_2334.
- HYXN + Ribose 1-phosphate -> Phosphate + Inosine in the cytosol. Inosine:Phosphate Alpha-D-Ribosyltransferase (EC 2.4.2.1, 2.4.2.15), encoded by sau:SA0131 or sau:SA1940.
- HYXN + deoxyribose-1-phosphate -> Deoxyinosine + Phosphate in the cytosol. Deoxyinosine:orthophosphate ribosyltransferase (EC 2.4.2.1, 2.4.2.4), encoded by sau:SA0131 or sau:SA1940.
- PRPP + HYXN -> PPi + H+ + IMP in the cytosol. Hypoxanthine Phosphoribosyltransferase (EC 2.4.2.8), encoded by sug:SAPIG0576.
- GTP + L-Aspartate + IMP -> Adenylosuccinate + Phosphate + GDP + 2 H+ in the cytosol. ADENYLOSUCCINATE-SYNTHASE-RXN (EC 6.3.4.4), encoded by sau:SA0016.
- Adenylosuccinate <-> AMP + Fumarate in the cytosol. 6-N-(1,2-dicarboxyethyl)AMP AMP-lyase (EC 4.3.2.2), encoded by sau:SA1724.
- SAICAR <-> Fumarate + AICAR in the cytosol. 6-N-(1,2-Dicarboxyethyl)Amp Amp-Lyase (EC 4.3.2.2), encoded by sau:SA1724.
- Guanosine + H2O <-> Guanine + beta-D-Ribofuranose in the cytosol. Guanosine ribohydrolase (EC 3.2.2.1), encoded by sje:AAV35_000745 or sud:ST398NM01_2334.
- PRPP + Guanine -> GMP + PPi + H+ in the cytosol. Diphosphate 5-Phospho-Alpha-D-Ribosyltransferase (EC 2.4.2.22, 2.4.2.7, 2.4.2.8), encoded by syf:Synpcc7942_2454 or sau:SA1461 or sud:ST398NM01_0465 or esg:EsVE80_15250 or sug:SAPIG0576.
- H2O + GMP <-> Phosphate + Guanosine in the cytosol. 5'-AMP nucleotidase (EC 3.1.3.5), encoded by sdp:NCTC12225_02140 or chry:CEY12_02505 or smus:C7J88_06165.
- ATP + H+ + GMP <-> ADP + GDP in the cytosol. Guanylate Kinase (EC 2.7.4.8), encoded by sar:SAR1185.
- Guanine + deoxyribose-1-phosphate -> Deoxyguanosine + Phosphate in the cytosol. Deoxyguanosine:orthophosphate ribosyltransferase (EC 2.4.2.1, 2.4.2.4), encoded by sau:SA0131 or sau:SA1940.
- Guanine + Ribose 1-phosphate -> Phosphate + Guanosine in the cytosol. Purine Nucleoside Phosphorylase (EC 2.4.2.1, 2.4.2.15), encoded by sau:SA0131 or sau:SA1940.
- Adenosine + H2O <-> Adenine + beta-D-Ribofuranose in the cytosol. N-Ribosyladenine Ribohydrolase (EC 3.2.2.1, 3.2.2.7), encoded by sje:AAV35_000745 or sud:ST398NM01_2334.
- PRPP + Adenine -> PPi + AMP + H+ in the cytosol. ADENPRIBOSYLTRAN-RXN (EC 2.4.2.7, 2.4.2.8), encoded by syf:Synpcc7942_2454 or sau:SA1461 or sug:SAPIG0576.
- Phosphate + Adenosine <-> Adenine + Ribose 1-phosphate in the cytosol. Purine Nucleoside Phosphorylase (EC 2.4.2.1), encoded by sau:SA0131 or sau:SA1940.
- Adenine + deoxyribose-1-phosphate -> Deoxyadenosine + Phosphate in the cytosol. Deoxyadenosine:orthophosphate ribosyltransferase (EC 2.4.2.1), encoded by sau:SA0131 or sau:SA1940.
- ATP + Deoxyadenosine <-> ADP + H+ + dAMP in the cytosol. ATP:deoxyadenosine 5'-phosphotransferase (EC 2.7.1.76), encoded by sud:ST398NM01_0631.
- H2O + dAMP -> Phosphate + Deoxyadenosine in the cytosol. 2'-Deoxyadenosine 5'-monophosphate phosphohydrolase (EC 3.1.3.5), encoded by sdp:NCTC12225_02140 or chry:CEY12_02505 or msq:BKP64_14525 or smus:C7J88_06165.
- XAN + Ribose 1-phosphate -> Phosphate + Xanthosine in the cytosol. Xanthosine:Orthophosphate Ribosyltransferase (EC 2.4.2.-, 2.4.2.1), encoded by sau:SA0131 or sau:SA1940.
- Xanthosine + H2O <-> D-Ribose + XAN in the cytosol. RXN0-363 (EC 3.2.2.1, 3.2.2.8), encoded by sje:AAV35_000745 or sud:ST398NM01_2334.
- PRPP + XAN -> PPi + H+ + XMP in the cytosol. Xmp:Pyrophosphate Phosphoribosyltransferase (EC 2.4.2.22, 2.4.2.8), encoded by sud:ST398NM01_0465 or esg:EsVE80_15250 or sug:SAPIG0576.
- H2O + ATP + L-Glutamine + XMP -> PPi + AMP + L-Glutamate + 3 H+ + GMP in the cytosol. GMP synthase (EC 6.3.5.2), encoded by cpau:EHF44_13365 or lsz:JCM16776_0247 or sam:MW0367.
- H2O + XMP -> Phosphate + Xanthosine in the cytosol. Xanthosine 5'-Phosphate Phosphohydrolase (EC 3.1.3.5), encoded by sdp:NCTC12225_02140 or chry:CEY12_02505 or smus:C7J88_06165.
- APS + PPi -> Sulfate + ATP in the cytosol. Sulfate Adenylyltransferase (EC 2.7.7.4), encoded by bju:BJ6T_83700 or gur:Gura_3828 or pmob:HG718_01310 or pcay:FRD00_13355 or aoz:HUE56_19560 or aeh:Mlg_1260.
- ATP + APS <-> 3-phosphoadenylylsulfate + ADP + H+ in the cytosol. Adenylylsulfate Kinase (EC 2.7.1.25), encoded by bju:BJ6T_83700 or gur:Gura_3828 or pmob:HG718_01310 or pcay:FRD00_13355 or aoz:HUE56_19560.
- ATP + APS -> AppppA + Sulfate + H+ in the cytosol. APS:ATP adenylyltransferase (EC 2.7.7.53), encoded by mmal:CKJ54_13250.
- ATP + ADP -> Phosphate + H+ + AppppA in the cytosol. ADP:ATP adenylyltransferase (EC 2.7.7.53), encoded by mmal:CKJ54_13250.
- IDP + ATP <-> ITP + ADP in the cytosol. ATP:IDP phosphotransferase (EC 2.7.4.6), encoded by sau:SA1301.
- H2O + ITP -> PPi + 2 H+ + IMP in the cytosol. Inosine 5'-triphosphate pyrophosphohydrolase (EC 3.6.1.-, 3.6.1.19, 3.6.1.8), encoded by sud:ST398NM01_1147 or sala:ESZ53_13140.
- ->. ATP:ADP phosphatransferase, encoded by sau:SA1301. Closed in the default model.
- ATP + GDP <-> ADP + GTP in the cytosol. Gdp Phosphotransferase (EC 2.7.4.6), encoded by sau:SA1301.
- dIDP + ATP <-> dITP + ADP in the cytosol. Atp:Didp Phosphotransferase (EC 2.7.4.6), encoded by sau:SA1301.
- H2O + dITP -> dIMP + PPi + 2 H+ in the cytosol. 2'-Deoxyinosine-5'-triphosphate pyrophosphohydrolase (EC 3.6.1.-, 3.6.1.19), encoded by sud:ST398NM01_1147 or sala:ESZ53_13140.
- XTP + H2O -> PPi + 2 H+ + XMP in the cytosol. XTP pyrophosphohydrolase (EC 3.6.1.-, 3.6.1.19, 3.6.1.66), encoded by sud:ST398NM01_1147 or sala:ESZ53_13140.
- H2O + GTP -> PPi + 2 H+ + GMP in the cytosol. GTP diphosphohydrolase (diphosphate-forming) (EC 3.6.1.19, 3.6.1.8), encoded by sud:ST398NM01_1147 or sala:ESZ53_13140.
- 2',3'-Cyclic GMP + H2O <-> Gp + H+ in the cytosol. 2',3'-Cyclic GMP 3'-nucleotidohydrolase (EC 3.1.4.16), encoded by skl:C7J89_10895 or sud:ST398NM01_0159 or smus:C7J88_06165.
- H2O + Gp -> Phosphate + Guanosine in the cytosol. 3'-nucleotidase (GMP) (EC 3.1.3.6), encoded by skl:C7J89_10895 or sud:ST398NM01_0159 or smus:C7J88_06165.
- 2',3'-Cyclic AMP + H2O <-> 3'-AMP + H+ in the cytosol. 2',3'-Cyclic AMP 3'-nucleotidohydrolase (EC 3.1.4.16), encoded by skl:C7J89_10895 or sud:ST398NM01_0159 or smus:C7J88_06165.
- H2O + 3'-AMP -> Phosphate + Adenosine in the cytosol. 3'-Adenosine monophosphate phosphohydrolase (EC 3.1.3.6), encoded by skl:C7J89_10895 or sud:ST398NM01_0159 or smus:C7J88_06165.
- ATP + Adenosine -> ADP + AMP + H+ in the cytosol. ADENOSINE-KINASE-RXN (EC 2.7.1.20, 2.7.1.74), encoded by sud:ST398NM01_0631.
- ADP + 2 H+ + Carbamoylphosphate -> ATP + CO2 + NH3 in the cytosol. ATP:carbamate phosphotransferase (EC 2.7.2.2), encoded by suu:M013TW_2613 or sug:SAPIG1164.
- ADPribose + H2O -> AMP + 2 H+ + ribose-5-phosphate in the cytosol. Adp-Ribose Pyrophosphatase (EC 3.6.1.-, 3.6.1.13, 3.6.1.21), encoded by sug:SAPIG1565 or ans:ArsFIN_06650.
- H2O + L-Glutamine + PRPP -> PPi + L-Glutamate + H+ + 5-Phosphoribosylamine in the cytosol. Glutamine Ribosylpyrophosphate 5-Phosphate Amidotransferase (EC 2.4.2.14), encoded by sud:ST398NM01_1068.
- 5-Phosphoribosylamine + ATP + Glycine -> GAR + ADP + Phosphate + H+ in the cytosol. Phosphoribosylglycinamide Synthetase (EC 6.3.4.13), encoded by sud:ST398NM01_1072.
- ATP + AMP + H+ <-> 2 ADP in the cytosol. Adenylokinase (EC 2.7.4.3), encoded by sau:SA2027.
- ATP + L-Aspartate + 5'-Phosphoribosyl-4-carboxy-5-aminoimidazole -> SAICAR + ADP + Phosphate + 2 H+ in the cytosol. Phosphoribosylaminoimidazole-Succinocarboxamide Synthetase (EC 6.3.2.6), encoded by sud:ST398NM01_1064.
- Urate + NADH + O2 + H+ -> 5-Hydroxyisourate + H2O + NAD in the cytosol. Urate,Nadh:Oxygen Oxidoreductase (5-Hydroxyisourate Forming) (EC 1.14.13.113), encoded by rst:ATY39_11355 or kgy:EHF36_08190.
- H2O + AMP -> Phosphate + Adenosine in the cytosol. 5'-Nucleotidase (EC 3.1.3.5), encoded by sdp:NCTC12225_02140 or chry:CEY12_02505 or smus:C7J88_06165.